# Cardiolipin Biosynthesis CL(14:0/20:2(11Z,14Z)/18:4(6Z,9Z,12Z,15Z)/16:1(9Z)) (PW203441)

Organism: Homo sapiens
Category: Metabolic

## Summary
Cardiolipin (CL) is an important component of the inner mitochondrial membrane where it constitutes about 20% of the total lipid composition. It is essential for the optimal function of numerous enzymes that are involved in mitochondrial energy metabolism (Wikipedia). Cardiolipin biosynthesis occurs mainly in the mitochondria, but there also exists an alternative synthesis route for CDP-diacylglycerol that takes place in the endoplasmic reticulum. This second route may supplement this pathway. All membrane-localized enzymes are coloured dark green in the image. First, dihydroxyacetone phosphate (or glycerone phosphate) from glycolysis is used by the cytosolic enzyme glycerol-3-phosphate dehydrogenase [NAD(+)] to synthesize sn-glycerol 3-phosphate. Second, the mitochondrial outer membrane enzyme glycerol-3-phosphate acyltransferase esterifies an acyl-group to the sn-1 position of sn-glycerol 3-phosphate to form 1-acyl-sn-glycerol 3-phosphate (lysophosphatidic acid or LPA). Third, the enzyme 1-acyl-sn-glycerol-3-phosphate acyltransferase converts LPA into phosphatidic acid (PA or 1,2-diacyl-sn-glycerol 3-phosphate) by esterifying an acyl-group to the sn-2 position of the glycerol backbone. PA is then transferred to the inner mitochondrial membrane to continue cardiolipin synthesis. Fourth, magnesium-dependent phosphatidate cytidylyltransferase catalyzes the conversion of PA into CDP-diacylglycerol. Fifth, CDP-diacylglycerol--glycerol-3-phosphate 3-phosphatidyltransferase synthesizes phosphatidylglycerophosphate (PGP). Sixth, phosphatidylglycerophosphatase and protein-tyrosine phosphatase dephosphorylates PGP to form phosphatidylglycerol (PG). Last, cardiolipin synthase catalyzes the synthesis of cardiolipin by transferring a phosphatidyl group from a second CDP-diacylglycerol to PG. It requires a divalent metal cation cofactor.

## Proteins
Glycerol-3-phosphate dehydrogenase [NAD(+)], cytoplasmic (GPD1, P21695); 1-Acyl-sn-glycerol-3-phosphate acyltransferase epsilon (AGPAT5, Q9NUQ2); Phosphatidate cytidylyltransferase 2 (CDS2, O95674); CDP-diacylglycerol--glycerol-3-phosphate 3-phosphatidyltransferase, mitochondrial (PGS1, Q32NB8); Phosphatidylglycerophosphatase and protein-tyrosine phosphatase 1 (PTPMT1, Q8WUK0); Cardiolipin synthase (CRLS1, Q9UJA2); Glycerol-3-phosphate acyltransferase

## Genes in the diagram
GPAM

## Metabolites
Coenzyme A; Cytidine monophosphate; Cytidine triphosphate; Dihydroxyacetone phosphate; Eicosadienoyl-CoA; Glycerol 3-phosphate; Hydrogen Ion; LysoPA(14:0/0:0); NAD; NADH; PA(14:0/20:2(11Z,14Z)); PG(16:0/16:0); Phosphate; Pyrophosphate; Tetradecanoyl-CoA ; Water

## Reactions among these elements
1. Dihydroxyacetone phosphate + NADH => Glycerol 3-phosphate + NAD; catalyst: Glycerol-3-phosphate dehydrogenase [NAD(+)], cytoplasmic (GPD1)
2. Tetradecanoyl-CoA  + Glycerol 3-phosphate => Coenzyme A + LysoPA(14:0/0:0); catalyst: Glycerol-3-phosphate acyltransferase (GPAM), glycerol-3-phosphate acyltransferase
3. LysoPA(14:0/0:0) + Eicosadienoyl-CoA => Coenzyme A + PA(14:0/20:2(11Z,14Z)); catalyst: 1-Acyl-sn-glycerol-3-phosphate acyltransferase epsilon

## References
PMID 16678169, PMID 21173190, PMID 22409430, PMID 16460752